Path2Models BMID000000141534: Purine metabolism
Organism: Desulfobulbus propionicus (strain ATCC 33891 / DSM 2032 / 1pr3)
86 reactions and 96 genes.
The model assigns no subsystems; reactions are grouped by the KEGG pathway of their KEGG reaction, so a group may be only a fragment of its pathway. Arrows are two-way because the pipeline did not curate directions.

1. ATP:pyruvate 2-O-phosphotransferase, EC 2.7.1.40
   pyruvate + ATP ⇌ H(+) + ADP + phosphoenolpyruvate  (intracellular)
   Genes: Despr_2980 or Despr_3256 or Despr_1384 or Despr_2042 or Despr_2813 or Despr_2865 or Despr_2867 or Despr_2873 or MetaCyc_GH80_3312_MONOMER

2. GTP:pyruvate 2-O-phosphotransferase, EC 2.7.1.40
   H(+) + pyruvate + GTP ⇌ H(+) + GDP(2-) + phosphoenolpyruvate  (intracellular)
   Genes: Despr_2980 or Despr_3256 or Despr_1384

3. 2'-Deoxyguanosine 5'-diphosphate:oxidized-thioredoxin 2'-oxidoreductase, EC 1.17.4.1
   thioredoxin + GDP(2-) ⇌ thioredoxin disulfide + H2O + dGDP  (intracellular)
   Genes: Despr_1295

4. ATP:dGMP phosphotransferase, EC 2.7.4.12, 2.7.4.8
   dGDP + ADP ⇌ ATP + dGMP(2-)  (intracellular)
   Genes: Despr_2789

5. 2'-Deoxyguanosine 5'-monophosphate phosphohydrolase, EC 3.1.3.2, 3.1.3.31, 3.1.3.5, 3.1.3.6, 3.6.1.11
   H2O + dGMP(2-) ⇌ 2'-deoxyguanosine + phosphate  (intracellular)
   Genes: Despr_1185 or Despr_2711 or Despr_3158

6. Deoxyguanosine:orthophosphate ribosyltransferase, EC 2.4.2.1, 2.4.2.4
   guanine + 2-deoxy-alpha-D-ribose 1-phosphate(2-) ⇌ 2'-deoxyguanosine + phosphate  (intracellular)
   Genes: Despr_0891

7. dGTP triphosphohydrolase, EC 3.1.5.1
   H2O + dGTP(3-) ⇌ H(+) + triphosphate(4-) + 2'-deoxyguanosine  (intracellular)
   Genes: Despr_3038 or MetaCyc_GH80_3089_MONOMER

8. ATP:deoxyguanosine 5'-phosphotransferase, EC 2.7.1.113, 2.7.1.74
   H(+) + dGMP(2-) + ADP ⇌ ATP + 2'-deoxyguanosine  (intracellular)
   Genes: Despr_1185 or Despr_2711 or Despr_3158

9. 2'-Deoxyguanosine 5'-triphosphate diphosphohydrolase, EC 3.5.4.25, 3.6.1.-, 3.6.1.19, 3.6.1.23, 3.6.1.55, 3.6.1.56
   H2O + dGTP(3-) ⇌ H(+) + diphosphate(3-) + dGMP(2-)  (intracellular)
   Genes: Despr_3299

10. 5-phosphoribosylamine:diphosphate phospho-alpha-D-ribosyltransferase (glutamate-amidating), EC 2.4.2.14
   H2O + L-glutamine zwitterion + 5-phosphoribosyl diphosphate ⇌ diphosphate(3-) + 5-phosphonato-D-ribosylaminium(1-) + L-glutamate  (intracellular)
   Genes: Despr_1528 or Despr_2721 or MetaCyc_GH80_1554_MONOMER or MetaCyc_GH80_2769_MONOMER

11. Xanthosine-5'-phosphate:L-glutamine amido-ligase (AMP-forming), EC 6.3.4.1, 6.3.5.2
   H2O + 5'-xanthylate(2-) + ATP + L-glutamine zwitterion ⇌ 2 H(+) + diphosphate(3-) + GMP(3-) + AMP + L-glutamate  (intracellular)
   Genes: Despr_0046 or MetaCyc_GH80_3102_MONOMER or MetaCyc_GH80_3401_MONOMER or MetaCyc_GH80_46_MONOMER

12. 5'-Phosphoribosylformylglycinamide:L-glutamine amido-ligase (ADP-forming), EC 6.3.5.3
   H2O + ATP + L-glutamine zwitterion + N(2)-formyl-N(1)-(5-phospho-D-ribosyl)glycinamide(2-) ⇌ H(+) + 2-(Formamido)-N1-(5-prime-phosphoribosyl)acetamidine + ADP + L-glutamate + phosphate  (intracellular)
   Genes: Despr_0499 or MetaCyc_GH80_508_MONOMER

13. 2-(Formamido)-N1-(5-phosphoribosyl)acetamidine cyclo-ligase (ADP-forming), EC 6.3.3.1
   H(+) + ATP + 2-(Formamido)-N1-(5-prime-phosphoribosyl)acetamidine ⇌ H(+) + 5-amino-1-(5-phosphonato-D-ribosyl)imidazol-3-ium + ADP + phosphate  (intracellular)
   Genes: Despr_2319 or MetaCyc_GH80_2351_MONOMER

14. 1-(5-phospho-D-ribosyl)-5-amino-4-imidazolecarboxylate carboxy-lyase, EC 4.1.1.21
   2 H(+) + 5-amino-1-(5-phosphonato-D-ribosyl)imidazole-4-carboxylate ⇌ CO(2) + 5-amino-1-(5-phosphonato-D-ribosyl)imidazol-3-ium  (intracellular)
   Genes: MetaCyc_GH80_1836_MONOMER

15. 5-amino-1-(5-phospho-D-ribosyl)imidazole:carbon-dioxide ligase (ADP-forming), EC 6.3.4.18
   2 H(+) + 5-carboxylatoamino-1-(5-O-phosphonato-D-ribosyl)imidazole(3-) + ADP + phosphate ⇌ ATP + 5-amino-1-(5-phosphonato-D-ribosyl)imidazol-3-ium + bicarbonate  (intracellular)

16. ATP:carbamate phosphotransferase, EC 2.7.2.2
   2 H(+) + carbamoyl phosphate(2-) + ADP ⇌ CO(2) + NH4(+) + ATP  (intracellular)

17. Adenine aminohydrolase, EC 3.5.4.2
   H(+) + adenine + H2O ⇌ NH4(+) + hypoxanthine  (intracellular)
   Genes: Despr_1108 or MetaCyc_GH80_1127_MONOMER

18. Deoxyinosine:orthophosphate ribosyltransferase, EC 2.4.2.1, 2.4.2.4
   hypoxanthine + 2-deoxy-alpha-D-ribose 1-phosphate(2-) ⇌ phosphate + 2'-deoxyinosine  (intracellular)
   Genes: Despr_0891

19. IMP:diphosphate phospho-D-ribosyltransferase, EC 2.4.2.8
   hypoxanthine + 5-phosphoribosyl diphosphate ⇌ diphosphate(3-) + IMP(2-)  (intracellular)
   Genes: Despr_0322 or MetaCyc_GH80_325_MONOMER

20. IMP:L-aspartate ligase (GDP-forming), EC 6.3.4.4
   H(+) + IMP(2-) + L-aspartate(1-) + GTP ⇌ 2 H(+) + GDP(2-) + N(6)-(1,2-dicarboxylatoethyl)-AMP(4-) + phosphate  (intracellular)
   Genes: Despr_1976 or MetaCyc_GH80_2005_MONOMER

21. N6-(1,2-dicarboxyethyl)AMP AMP-lyase (fumarate-forming), EC 4.3.2.2
   AMP + fumarate(2-) ⇌ N(6)-(1,2-dicarboxylatoethyl)-AMP(4-)  (intracellular)
   Genes: Despr_1780 or MetaCyc_GH80_1808_MONOMER

22. ATP:GMP phosphotransferase, EC 2.7.4.8
   H(+) + GMP(3-) + ATP ⇌ GDP(2-) + ADP  (intracellular)
   Genes: Despr_2789 or MetaCyc_GH80_2837_MONOMER

23. polyribonucleotide:phosphate guanylyltransferase, EC 2.7.7.8
   A 3'-phosphopolynucleotide + phosphate ⇌ GDP(2-) + A 3'-phosphopolynucleotide  (intracellular)
   Genes: Despr_2920

24. polyribonucleotide:phosphate adenylyltransferase, EC 2.7.7.8
   A 3'-phosphopolynucleotide + phosphate ⇌ A 3'-phosphopolynucleotide + ADP  (intracellular)
   Genes: Despr_2920

25. ATP:polynucleotide adenylyltransferase, EC 2.7.7.19, 2.7.7.48, 2.7.7.6
   ATP + A 3'-phosphopolynucleotide ⇌ diphosphate(3-) + A 3'-phosphopolynucleotide  (intracellular)
   Genes: Despr_0784 or Despr_0785 or Despr_0813 or Despr_1975

26. GTP:RNA guanylyltransferase (DNA-directed), EC 2.7.7.48, 2.7.7.6
   A 3'-phosphopolynucleotide + GTP ⇌ diphosphate(3-) + A 3'-phosphopolynucleotide  (intracellular)
   Genes: Despr_0784 or Despr_0785 or Despr_0813 or Despr_1975

27. ATP diphosphate-lyase (cyclizing; 3',5'-cyclic-AMP-forming), EC 4.6.1.1
   ATP ⇌ diphosphate(3-) + 3',5'-cyclic AMP(1-)  (intracellular)
   Genes: Despr_2832 or MetaCyc_GH80_734_MONOMER or MetaCyc_GH80_1965_MONOMER

28. Deoxyadenosine 5'-triphosphate:DNA deoxynucleotidyltransferase (DNA-directed), EC 2.7.7.7
   diphosphate(3-) + DNA ⇌ dATP + DNA  (intracellular)
   Genes: Despr_0314 or Despr_0748 or Despr_1626 or Despr_1916 or Despr_2405 or Despr_2767 or Despr_3290

29. ATP:dADP phosphotransferase, EC 2.7.4.6
   ATP + dADP ⇌ dATP + ADP  (intracellular)
   Genes: Despr_1384 or Despr_2980 or Despr_3256 or MetaCyc_GH80_1405_MONOMER

30. dATP:pyruvate 2-O-phosphotransferase, EC 2.7.1.40
   pyruvate + dATP ⇌ H(+) + dADP + phosphoenolpyruvate  (intracellular)
   Genes: Despr_2980 or Despr_3256 or Despr_1384

31. 2'-Deoxyadenosine 5'-diphosphate:oxidized-thioredoxin 2'-oxidoreductase, EC 1.17.4.1
   thioredoxin + ADP ⇌ thioredoxin disulfide + H2O + dADP  (intracellular)
   Genes: Despr_1295 or MetaCyc_GH80_1315_MONOMER

32. ATP:dAMP phosphotransferase, EC 2.7.4.11, 2.7.4.3
   dADP + ADP ⇌ ATP + dAMP  (intracellular)
   Genes: Despr_2572

33. 2'-Deoxyadenosine 5'-monophosphate phosphohydrolase, EC 3.1.3.5
   H2O + dAMP ⇌ 2'-deoxyadenosine + phosphate  (intracellular)
   Genes: Despr_1185 or Despr_2711 or Despr_3158

34. Deoxyadenosine:orthophosphate ribosyltransferase, EC 2.4.2.1, 2.4.2.4
   adenine + 2-deoxy-alpha-D-ribose 1-phosphate(2-) ⇌ 2'-deoxyadenosine + phosphate  (intracellular)
   Genes: Despr_0891

35. ATP:deoxyadenosine 5'-phosphotransferase, EC 2.7.1.74, 2.7.1.76
   H(+) + dAMP + ADP ⇌ ATP + 2'-deoxyadenosine  (intracellular)
   Genes: Despr_1185 or Despr_2711 or Despr_3158

36. dGTP:pyruvate 2-O-phosphotransferase, EC 2.7.1.40
   pyruvate + dGTP(3-) ⇌ H(+) + dGDP + phosphoenolpyruvate  (intracellular)
   Genes: Despr_2980 or Despr_3256 or Despr_1384

37. ATP:dGDP phosphotransferase, EC 2.7.4.6
   H(+) + ATP + dGDP ⇌ dGTP(3-) + ADP  (intracellular)
   Genes: Despr_1384 or Despr_2980 or Despr_3256 or MetaCyc_GH80_1405_MONOMER

38. Deoxyguanosine 5'-triphosphate:DNA deoxynucleotidyltransferase (DNA-directed), EC 2.7.7.7
   diphosphate(3-) + DNA ⇌ dGTP(3-) + DNA  (intracellular)
   Genes: Despr_0314 or Despr_0748 or Despr_1626 or Despr_1916 or Despr_2405 or Despr_2767 or Despr_3290

39. Xanthosine-5'-phosphate:ammonia ligase (AMP-forming), EC 6.3.4.1, 6.3.5.2
   2 H(+) + diphosphate(3-) + GMP(3-) + AMP ⇌ NH4(+) + 5'-xanthylate(2-) + ATP  (intracellular)
   Genes: Despr_0046 or MetaCyc_GH80_46_MONOMER

40. Guanine aminohydrolase, EC 3.5.4.3
   H(+) + H2O + guanine ⇌ NH4(+) + 9H-xanthine  (intracellular)
   Genes: MetaCyc_GH80_910_MONOMER

41. Xanthosine:orthophosphate ribosyltransferase, EC 2.4.2.-, 2.4.2.1
   9H-xanthine + alpha-D-ribose 1-phosphate(2-) ⇌ xanthosine + phosphate  (intracellular)
   Genes: Despr_0891 or MetaCyc_GH80_909_MONOMER

42. Xanthosine 5'-phosphate phosphohydrolase, EC 3.1.3.5
   H2O + 5'-xanthylate(2-) ⇌ xanthosine + phosphate  (intracellular)
   Genes: Despr_1185 or Despr_2711 or Despr_3158 or MetaCyc_GH80_1204_MONOMER or MetaCyc_GH80_2757_MONOMER or MetaCyc_GH80_3212_MONOMER

43. XMP:pyrophosphate phosphoribosyltransferase, EC 2.4.2.22, 2.4.2.8
   9H-xanthine + 5-phosphoribosyl diphosphate ⇌ diphosphate(3-) + 5'-xanthylate(2-)  (intracellular)
   Genes: Despr_0322

44. GMP:diphosphate 5-phospho-alpha-D-ribosyltransferase, EC 2.4.2.22, 2.4.2.7, 2.4.2.8
   guanine + 5-phosphoribosyl diphosphate ⇌ diphosphate(3-) + GMP(3-)  (intracellular)
   Genes: Despr_0322 or MetaCyc_GH80_325_MONOMER

45. Guanosine 5'-monophosphate phosphohydrolase, EC 3.1.3.1, 3.1.3.2, 3.1.3.25, 3.1.3.31, 3.1.3.5, 3.1.3.6, 3.6.1.11
   guanosine + phosphate ⇌ GMP(3-) + H2O  (intracellular)
   Genes: Despr_1185 or Despr_2711 or Despr_3158 or MetaCyc_GH80_1204_MONOMER or MetaCyc_GH80_2757_MONOMER or MetaCyc_GH80_3212_MONOMER

46. GTP diphosphohydrolase (diphosphate-forming), EC 3.5.4.25, 3.6.1.19, 3.6.1.55, 3.6.1.8, 3.6.1.9
   H2O + GTP ⇌ H(+) + diphosphate(3-) + GMP(3-)  (intracellular)
   Genes: Despr_3299

47. ATP:sulfate adenylyltransferase, EC 2.7.7.4
   H(+) + ATP + sulfate ⇌ diphosphate(3-) + adenosine 5'-phosphosulfate  (intracellular)
   Genes: Despr_0363 or Despr_1373 or MetaCyc_GH80_1394_MONOMER

48. ATP:adenylylsulfate 3'-phosphotransferase, EC 2.7.1.25
   H(+) + 3'-phosphoadenosine-5'-phosphosulfate + ADP ⇌ adenosine 5'-phosphosulfate + ATP  (intracellular)
   Genes: Despr_2258 or MetaCyc_GH80_366_MONOMER or MetaCyc_GH80_2289_MONOMER

49. Inosine 5'-triphosphate pyrophosphohydrolase, EC 3.6.1.-, 3.6.1.19, 3.6.1.8
   H2O + ITP(3-) ⇌ H(+) + diphosphate(3-) + IMP(2-)  (intracellular)
   Genes: Despr_3299

50. Inosine 5'-monophosphate phosphohydrolase, EC 3.1.3.1, 3.1.3.31, 3.1.3.5
   inosine + phosphate ⇌ IMP(2-) + H2O  (intracellular)
   Genes: Despr_1185 or Despr_2711 or Despr_3158 or MetaCyc_GH80_1204_MONOMER or MetaCyc_GH80_2757_MONOMER or MetaCyc_GH80_3212_MONOMER

51. IMP:NAD+ oxidoreductase, EC 1.1.1.205
   H(+) + NADH(2-) + 5'-xanthylate(2-) ⇌ IMP(2-) + H2O + NAD(+)  (intracellular)
   Genes: Despr_0045 or MetaCyc_GH80_45_MONOMER

52. IMP 1,2-hydrolase (decyclizing), EC 2.1.2.3, 3.5.4.10
   IMP(2-) + H2O ⇌ 5-formamido-1-(5-phospho-D-ribosyl)imidazole-4-carboxamide(2-)  (intracellular)
   Genes: Despr_2604 or Despr_2827 or MetaCyc_GH80_2649_MONOMER

53. 10-Formyltetrahydrofolate:5'-phosphoribosyl-5-amino-4-imidazolecarboxamide formyltransferase, EC 2.1.2.3
   10-formyltetrahydrofolate(2-) + 5-amino-1-(5-phospho-D-ribosyl)imidazole-4-carboxamide(2-) ⇌ 5-formamido-1-(5-phospho-D-ribosyl)imidazole-4-carboxamide(2-) + (6S)-5,6,7,8-tetrahydrofolate  (intracellular)
   Genes: Despr_2604 or Despr_2827 or Despr_2826 or MetaCyc_GH80_2649_MONOMER or MetaCyc_GH80_2876_MONOMER

54. 5-formaminoimidazole-4-carboxamide-1-beta-D-ribofuranosyl 5'-monophosphate synthetase, EC 6.3.4.-
   ATP + 5-amino-1-(5-phospho-D-ribosyl)imidazole-4-carboxamide(2-) + formate ⇌ 5-formamido-1-(5-phospho-D-ribosyl)imidazole-4-carboxamide(2-) + ADP + phosphate  (intracellular)
   Genes: Despr_2604 or Despr_2827

55. 10-Formyltetrahydrofolate:5'-phosphoribosylglycinamide formyltransferase, EC 2.1.2.2
   H(+) + N(2)-formyl-N(1)-(5-phospho-D-ribosyl)glycinamide(2-) + (6S)-5,6,7,8-tetrahydrofolate ⇌ 10-formyltetrahydrofolate(2-) + N(1)-(5-phospho-D-ribosyl)glycinamide(1-)  (intracellular)
   Genes: Despr_2826 or Despr_2604 or Despr_2827

56. 5-Phospho-D-ribosylamine:glycine ligase (ADP-forming), EC 6.3.4.13
   H(+) + N(1)-(5-phospho-D-ribosyl)glycinamide(1-) + ADP + phosphate ⇌ glycine + ATP + 5-phosphonato-D-ribosylaminium(1-)  (intracellular)
   Genes: Despr_1808 or MetaCyc_GH80_1836_MONOMER

57. 5'-Inosinate phosphoribohydrolase, EC 3.2.2.12
   hypoxanthine + D-ribose 5-phosphate ⇌ IMP(2-) + H2O  (intracellular)
   Genes: Despr_0322

58. hypoxanthine:NAD+ oxidoreductase, EC 1.1.1.204, 1.17.1.4
   H2O + hypoxanthine + NAD(+) ⇌ H(+) + NADH(2-) + 9H-xanthine  (intracellular)
   Genes: Despr_3165 or MetaCyc_GH80_2798_MONOMER or MetaCyc_GH80_3221_MONOMER

59. xanthine:NAD+ oxidoreductase, EC 1.1.1.204, 1.17.1.4
   H(+) + NADH(2-) + 7,9-dihydro-1H-purine-2,6,8(3H)-trione ⇌ 9H-xanthine + H2O + NAD(+)  (intracellular)
   Genes: Despr_3165

60. Hypoxanthine:oxygen oxidoreductase, EC 1.17.1.4, 1.17.3.2, 1.2.3.11
   H2O + hypoxanthine + dioxygen ⇌ 9H-xanthine + hydrogen peroxide  (intracellular)
   Genes: Despr_3165

61. Xanthine:oxygen oxidoreductase, EC 1.17.3.2
   hydrogen peroxide + 7,9-dihydro-1H-purine-2,6,8(3H)-trione ⇌ 9H-xanthine + H2O + dioxygen  (intracellular)
   Genes: Despr_3165

62. XTP pyrophosphohydrolase, EC 3.6.1.-, 3.6.1.19
   H(+) + diphosphate(3-) + 5'-xanthylate(2-) ⇌ XTP(3-) + H2O  (intracellular)
   Genes: Despr_3299

63. 2'-Deoxyinosine-5'-triphosphate pyrophosphohydrolase, EC 3.6.1.-, 3.6.1.19
   dITP + H2O ⇌ H(+) + diphosphate(3-) + dIMP  (intracellular)
   Genes: Despr_3299

64. GTP diphosphate-lyase (cyclizing; 3',5'-cyclic-GMP-forming), EC 4.6.1.1, 4.6.1.2
   diphosphate(3-) + 3',5'-cyclic GMP(1-) ⇌ GTP  (intracellular)
   Genes: Despr_2832 or MetaCyc_GH80_734_MONOMER or MetaCyc_GH80_2881_MONOMER

65. guanosine-3',5'-bis(diphosphate) 3'-diphosphohydrolase, EC 3.1.7.2
   H(+) + guanosine 3',5'-bis(diphosphate) + H2O ⇌ diphosphate(3-) + GDP(2-)  (intracellular)
   Genes: MetaCyc_GH80_845_MONOMER

66. ATP:GDP phosphotransferase, EC 2.7.4.6, 2.7.4.8
   H(+) + GTP + ADP ⇌ ATP + GDP(2-)  (intracellular)
   Genes: Despr_1384 or Despr_2980 or Despr_3256

67. GTP phosphohydrolase, EC 3.6.1.15, 3.6.1.3, 3.6.1.5, 3.6.5.-, 3.6.5.1, 3.6.5.2, 3.6.5.3, 3.6.5.4, 3.6.5.5, 3.6.5.6, 3.6.5.n1
   H(+) + H2O + GTP ⇌ H(+) + GDP(2-) + phosphate  (intracellular)
   Genes: MetaCyc_GH80_1049_MONOMER

68. AMP:diphosphate phospho-D-ribosyltransferase, EC 2.4.2.7, 2.4.2.8
   adenine + 5-phosphoribosyl diphosphate ⇌ diphosphate(3-) + AMP  (intracellular)

69. inosine:phosphate alpha-D-ribosyltransferase, EC 2.4.2.1, 2.4.2.15, 2.4.2.44
   hypoxanthine + alpha-D-ribose 1-phosphate(2-) ⇌ inosine + phosphate  (intracellular)
   Genes: Despr_0891

70. ATP:D-ribose-5-phosphate diphosphotransferase, EC 2.7.6.1
   H(+) + AMP + 5-phosphoribosyl diphosphate ⇌ ATP + D-ribose 5-phosphate  (intracellular)
   Genes: Despr_0910 or Despr_2483 or MetaCyc_GH80_928_MONOMER or MetaCyc_GH80_2521_MONOMER

71. D-Ribose 1,5-phosphomutase, EC 5.4.2.2, 5.4.2.7
   alpha-D-ribose 1-phosphate(2-) ⇌ D-ribose 5-phosphate  (intracellular)
   Genes: Despr_0542

72. 1-(5'-Phosphoribosyl)-5-amino-4-(N-succinocarboxamide)-imidazole AMP-lyase, EC 4.3.2.2
   (2S)-2-[5-amino-1-(5-O-phosphonato-beta-D-ribosyl)imidazole-4-carboxamido]succinate ⇌ 5-amino-1-(5-phospho-D-ribosyl)imidazole-4-carboxamide(2-) + fumarate(2-)  (intracellular)
   Genes: Despr_1780 or MetaCyc_GH80_1808_MONOMER

73. 1-(5-Phosphoribosyl)-5-amino-4-carboxyimidazole:L-aspartate ligase (ADP-forming), EC 6.3.2.6
   H(+) + (2S)-2-[5-amino-1-(5-O-phosphonato-beta-D-ribosyl)imidazole-4-carboxamido]succinate + ADP + phosphate ⇌ ATP + L-aspartate(1-) + 5-amino-1-(5-phosphonato-D-ribosyl)imidazole-4-carboxylate  (intracellular)
   Genes: Despr_1790 or MetaCyc_GH80_1818_MONOMER

74. 5-carboxyamino-1-(5-phospho-D-ribosyl)imidazole carboxymutase, EC 5.4.99.18
   5-amino-1-(5-phosphonato-D-ribosyl)imidazole-4-carboxylate ⇌ 5-carboxylatoamino-1-(5-O-phosphonato-D-ribosyl)imidazole(3-)  (intracellular)
   Genes: MetaCyc_GH80_1836_MONOMER

75. ATP:ADP phosphatransferase, EC 2.4.2.12, 2.7.4.6, 3.6.4.10
   ATP + ADP ⇌ ATP + ADP  (intracellular)
   Genes: Despr_1384 or Despr_2980 or Despr_3256

76. ATP:AMP phosphotransferase, EC 2.7.4.3
   AMP + ATP ⇌ 2 ADP  (intracellular)
   Genes: Despr_2572 or MetaCyc_GH80_2612_MONOMER

77. ATP:IDP phosphotransferase, EC 2.7.4.6
   H(+) + ATP + IDP ⇌ ITP(3-) + ADP  (intracellular)
   Genes: Despr_1384

78. ATP:dIDP phosphotransferase, EC 2.7.4.6
   dIDP + ATP ⇌ dITP + ADP  (intracellular)
   Genes: Despr_1384

79. ATP:adenosine 5'-phosphotransferase, EC 2.7.1.20, 2.7.1.74
   H(+) + AMP + ADP ⇌ adenosine + ATP  (intracellular)
   Genes: Despr_1185 or Despr_2711 or Despr_3158

80. Adenosine 5'-monophosphate phosphohydrolase, EC 3.1.3.1, 3.1.3.2, 3.1.3.31, 3.1.3.5, 3.1.3.6, 3.6.1.11, 3.6.1.5, 3.6.1.9
   adenosine + phosphate ⇌ AMP + H2O  (intracellular)
   Genes: Despr_1185 or Despr_2711 or Despr_3158 or MetaCyc_GH80_1204_MONOMER or MetaCyc_GH80_2757_MONOMER or MetaCyc_GH80_3212_MONOMER

81. Adenosine:phosphate alpha-D-ribosyltransferase, EC 2.4.2.1, 2.4.2.28
   adenosine + phosphate ⇌ adenine + alpha-D-ribose 1-phosphate(2-)  (intracellular)
   Genes: Despr_0891

82. Adenosine ribohydrolase, EC 3.2.2.1, 3.2.2.7, 3.2.2.8
   H2O + adenosine ⇌ adenine + beta-D-ribose  (intracellular)
   Genes: Despr_0891

83. guanosine:phosphate alpha-D-ribosyltransferase, EC 2.4.2.1, 2.4.2.15
   guanine + alpha-D-ribose 1-phosphate(2-) ⇌ guanosine + phosphate  (intracellular)
   Genes: Despr_0891 or MetaCyc_GH80_909_MONOMER

84. ATP phosphohydrolase, EC 3.6.3.6
   H2O + ATP ⇌ H(+) + ADP + phosphate  (intracellular)
   Genes: MetaCyc_GH80_1865_MONOMER or MetaCyc_GH80_2736_MONOMER

85. guanosine 3'-diphosphate 5'-triphosphate 5'-phosphohydrolase, EC 3.6.1.11, 3.6.1.40
   2 H(+) + guanosine 3',5'-bis(diphosphate) + phosphate ⇌ H(+) + guanosine 3'-diphosphate 5'-triphosphate + H2O  (intracellular)

86. ATP:GTP 3'-diphosphotransferase, EC 2.7.6.5
   H(+) + AMP + guanosine 3'-diphosphate 5'-triphosphate ⇌ ATP + GTP  (intracellular)
   Genes: Despr_0827 or Despr_2589 or MetaCyc_GH80_845_MONOMER or MetaCyc_GH80_2629_MONOMER

Genes: Despr_2980, Despr_3256, Despr_1384, Despr_2042, Despr_2813, Despr_2865, Despr_2867, Despr_2873, MetaCyc_GH80_3312_MONOMER, Despr_0910, Despr_2483, MetaCyc_GH80_928_MONOMER, MetaCyc_GH80_2521_MONOMER, Despr_0542, Despr_1295, Despr_1528, Despr_2721, MetaCyc_GH80_1554_MONOMER, MetaCyc_GH80_2769_MONOMER, Despr_1808, MetaCyc_GH80_1836_MONOMER, Despr_2826, Despr_2604, Despr_2827, Despr_2319, MetaCyc_GH80_2351_MONOMER, MetaCyc_GH80_2649_MONOMER, MetaCyc_GH80_2876_MONOMER, Despr_1780, MetaCyc_GH80_1808_MONOMER, Despr_1790, MetaCyc_GH80_1818_MONOMER, Despr_2920, Despr_2832, MetaCyc_GH80_734_MONOMER, MetaCyc_GH80_1965_MONOMER, Despr_0784, Despr_0785, Despr_0813, Despr_1975, Despr_0314, Despr_0748, Despr_1626, Despr_1916, Despr_2405, Despr_2767, Despr_3290, MetaCyc_GH80_1405_MONOMER, MetaCyc_GH80_1315_MONOMER, Despr_2572, MetaCyc_GH80_2612_MONOMER, Despr_1976, MetaCyc_GH80_2005_MONOMER, Despr_1185, Despr_2711, Despr_3158, MetaCyc_GH80_1204_MONOMER, MetaCyc_GH80_2757_MONOMER, MetaCyc_GH80_3212_MONOMER, Despr_0891, MetaCyc_GH80_909_MONOMER, Despr_1108, MetaCyc_GH80_1127_MONOMER, Despr_0045, MetaCyc_GH80_45_MONOMER, Despr_0046, MetaCyc_GH80_46_MONOMER, MetaCyc_GH80_3102_MONOMER, MetaCyc_GH80_3401_MONOMER, Despr_0322, MetaCyc_GH80_325_MONOMER, Despr_2789, MetaCyc_GH80_2837_MONOMER, Despr_0827, Despr_2589, MetaCyc_GH80_845_MONOMER, MetaCyc_GH80_2629_MONOMER, Despr_0363, Despr_1373, MetaCyc_GH80_1394_MONOMER, Despr_2258, MetaCyc_GH80_366_MONOMER, MetaCyc_GH80_2289_MONOMER, Despr_3165, MetaCyc_GH80_2798_MONOMER, MetaCyc_GH80_3221_MONOMER, Despr_0499, MetaCyc_GH80_508_MONOMER, Despr_3299, Despr_3038, MetaCyc_GH80_3089_MONOMER, MetaCyc_GH80_2881_MONOMER, MetaCyc_GH80_1049_MONOMER, MetaCyc_GH80_1865_MONOMER, MetaCyc_GH80_2736_MONOMER, MetaCyc_GH80_910_MONOMER